PWY1ZNC-1 in an organism or community that the file does not name
Subsystem of CFT073 (PaulineGHG/aucomana), a genome-scale metabolic model of an organism or community that the file does not name. It holds 3 reactions and 5 genes.

1. Sulfate adenylyltransferase
   H+ + ATP + sulfate <-> adenosine 5'-phosphosulfate + diphosphate  (cytosol)
   Genes: (c3319) or (c3318)

2. Adenylylsulfate kinase
   adenosine 5'-phosphosulfate + ATP -> H+ + 3'-phosphoadenylyl-sulfate + ADP  (cytosol)
   Genes: (c3318) or (c3317)

3. Phosphoadenosine phosphosulfate reductase
   3'-phosphoadenylyl-sulfate + a reduced thioredoxin -> adenosine 3',5'-bisphosphate + an oxidized thioredoxin + sulfite + 2 H+  (cytosol)
   Genes: (c2485) or (c3321)

Genes: c2485, c3321, c3318, c3317, c3319